Biosynthesis of various other secondary metabolites - Pseudomonas aeruginosa DK2
KEGG pathway pdk00997
Organism: Pseudomonas aeruginosa DK2 (Prokaryotes > Bacteria > other Gammaproteobacteria > Pseudomonas)
Projected from a reference pathway through KEGG orthologs, so not all of it need apply to this organism.
Class: Metabolism > Biosynthesis of other secondary metabolites

[Paerucumarin biosynthesis, tyrosine => paerucumarin (module M01068, complete in this genome)]
(1) L-Tyrosine => (2S)-3-(4-Hydroxyphenyl)-2-isocyanopropanoate. L-Tyrosine + D-Ribulose 5-phosphate <=> (2S)-3-(4-Hydroxyphenyl)-2-isocyanopropanoate + Hydroxyacetone + Formaldehyde + Orthophosphate + H2O (R12150, EC 4.1.99.24). Catalysed by L-tyrosine isonitrile synthase: PADK2_14005.
(2) (2S)-3-(4-Hydroxyphenyl)-2-isocyanopropanoate => (2E)-3-(4-Hydroxyphenyl)-2-isocyanoprop-2-enoate. (2S)-3-(4-Hydroxyphenyl)-2-isocyanopropanoate + 2-Oxoglutarate + Oxygen <=> (2E)-3-(4-Hydroxyphenyl)-2-isocyanoprop-2-enoate + Succinate + CO2 + H2O (R12081, EC 1.14.20.9). Catalysed by L-tyrosine isonitrile desaturase/decarboxylase: PADK2_14000.
(3) (2E)-3-(4-Hydroxyphenyl)-2-isocyanoprop-2-enoate <=> Paerucumarin (R12884). Catalysed by paerucumarin biosynthesis protein PvcC: PADK2_13995; paerucumarin biosynthesis protein PvcD: PADK2_13990.

[Modules complete in this genome]
- Paerucumarin biosynthesis, tyrosine => paerucumarin (M01068)
